# Biosynthesis of amino acids - Staphylococcus aureus Bmb9393 (MRSA)
KEGG pathway saur01230
Organism: Staphylococcus aureus Bmb9393 (MRSA) (Prokaryotes > Bacteria > Bacilli > Staphylococcus)
Genes are placed on KEGG's reference pathway by orthology. The organism may not use every step.
Class: Pathway map

Valine/isoleucine biosynthesis, pyruvate => valine / 2-oxobutanoate => isoleucine (module M00019, complete in this genome)
1) Pyruvate => (S)-2-Acetolactate. (S)-2-Acetolactate + CO2 <=> 2 Pyruvate (R00226, EC 2.2.1.6). Catalysed by acetolactate synthase I/II/III large subunit: alsS (SABB_01454), ilvB (SABB_02493); acetolactate synthase I/III small subunit: ilvH (SABB_02492).
2) (S)-2-Acetolactate <=> 3-Hydroxy-3-methyl-2-oxobutanoic acid (R05071, EC 1.1.1.86). Catalysed by ketol-acid reductoisomerase: ilvC (SABB_02491).
3) 3-Hydroxy-3-methyl-2-oxobutanoic acid => (R)-2,3-Dihydroxy-3-methylbutanoate. (R)-2,3-Dihydroxy-3-methylbutanoate + NADP+ <=> 3-Hydroxy-3-methyl-2-oxobutanoic acid + NADPH + H+ (R04440, EC 1.1.1.86). Catalysed by ketol-acid reductoisomerase: ilvC.
Alternative to steps 2-3: (S)-2-Acetolactate => (R)-2,3-Dihydroxy-3-methylbutanoate. (R)-2,3-Dihydroxy-3-methylbutanoate + NADP+ <=> (S)-2-Acetolactate + NADPH + H+ (R04439, EC 1.1.1.86). Catalysed by ketol-acid reductoisomerase: ilvC.
4) (R)-2,3-Dihydroxy-3-methylbutanoate => 3-Methyl-2-oxobutanoic acid. (R)-2,3-Dihydroxy-3-methylbutanoate <=> 3-Methyl-2-oxobutanoic acid + H2O (R04441, EC 4.2.1.9). Catalysed by dihydroxy-acid dehydratase: ilvD (SABB_03556).
5) 3-Methyl-2-oxobutanoic acid <=> L-Valine. L-Valine + 2-Oxoglutarate <=> 3-Methyl-2-oxobutanoic acid + L-Glutamate (R01214, EC 2.6.1.42). Catalysed by branched-chain amino acid aminotransferase: ilvE (SABB_00605).
6) New starting compound: 2-Oxobutanoate => (S)-2-Aceto-2-hydroxybutanoate. Pyruvate + 2-Oxobutanoate <=> (S)-2-Aceto-2-hydroxybutanoate + CO2 (R08648, EC 2.2.1.6). Catalysed by acetolactate synthase I/II/III large subunit: alsS, ilvB; acetolactate synthase I/III small subunit: ilvH.
7) (S)-2-Aceto-2-hydroxybutanoate <=> (R)-3-Hydroxy-3-methyl-2-oxopentanoate (R05069, EC 1.1.1.86). Catalysed by ketol-acid reductoisomerase: ilvC.
8) (R)-3-Hydroxy-3-methyl-2-oxopentanoate => (R)-2,3-Dihydroxy-3-methylpentanoate. (R)-2,3-Dihydroxy-3-methylpentanoate + NADP+ <=> (R)-3-Hydroxy-3-methyl-2-oxopentanoate + NADPH + H+ (R05068, EC 1.1.1.86). Catalysed by ketol-acid reductoisomerase: ilvC.
9) (R)-2,3-Dihydroxy-3-methylpentanoate => (S)-3-Methyl-2-oxopentanoic acid. (R)-2,3-Dihydroxy-3-methylpentanoate <=> (S)-3-Methyl-2-oxopentanoic acid + H2O (R05070, EC 4.2.1.9). Catalysed by dihydroxy-acid dehydratase: ilvD.
10) (S)-3-Methyl-2-oxopentanoic acid <=> L-Isoleucine. L-Isoleucine + 2-Oxoglutarate <=> (S)-3-Methyl-2-oxopentanoic acid + L-Glutamate (R02199, EC 2.6.1.42). Catalysed by branched-chain amino acid aminotransferase: ilvE.

Methionine biosynthesis, aspartate => homoserine => methionine (module M00017, complete in this genome)
1) L-Aspartate => 4-Phospho-L-aspartate. ATP + L-Aspartate <=> ADP + 4-Phospho-L-aspartate (R00480, EC 2.7.2.4). Catalysed by aspartate kinase: lysC (SABB_00119), SABB_00181.
2) 4-Phospho-L-aspartate => L-Aspartate 4-semialdehyde. L-Aspartate 4-semialdehyde + Orthophosphate + NADP+ <=> 4-Phospho-L-aspartate + NADPH + H+ (R02291, EC 1.2.1.11). Catalysed by aspartate-semialdehyde dehydrogenase: asd (SABB_00118).
3) L-Aspartate 4-semialdehyde => L-Homoserine. L-Homoserine + NAD+ <=> L-Aspartate 4-semialdehyde + NADH + H+ (R01773, EC 1.1.1.3). Catalysed by homoserine dehydrogenase: hom (SABB_00180). Alternatively: L-Homoserine + NADP+ <=> L-Aspartate 4-semialdehyde + NADPH + H+ (R01775, EC 1.1.1.3). Catalysed by homoserine dehydrogenase: hom.
4) L-Homoserine => O-Succinyl-L-homoserine. Succinyl-CoA + L-Homoserine <=> CoA + O-Succinyl-L-homoserine (R01777, EC 2.3.1.46). Catalysed by homoserine O-acetyltransferase/O-succinyltransferase: metX (SABB_02133).
5) O-Succinyl-L-homoserine => L-Cystathionine. O-Succinyl-L-homoserine + L-Cysteine <=> L-Cystathionine + Succinate (R03260, EC 2.5.1.48). Catalysed by cystathionine gamma-synthase: SABB_02270.
6) From the product of step 3: L-Homoserine => O-Phospho-L-homoserine. ATP + L-Homoserine <=> ADP + O-Phospho-L-homoserine (R01771, EC 2.7.1.39). Catalysed by homoserine kinase: thrB (SABB_02806).
7) O-Phospho-L-homoserine => L-Cystathionine. Reaction R13363. No gene is listed for this step.
8) L-Cystathionine => L-Homocysteine. L-Cystathionine + H2O <=> L-Homocysteine + Ammonia + Pyruvate (R01286, EC 4.4.1.13). Catalysed by cysteine-S-conjugate beta-lyase: metC (SABB_02271).
9) L-Homocysteine => L-Methionine. 5-Methyltetrahydrofolate + L-Homocysteine <=> Tetrahydrofolate + L-Methionine (R00946, EC 2.1.1.13). Catalysed by methionine synthase / methylenetetrahydrofolate reductase (NADH): metH (SABB_02272). Alternatively: 5-Methyltetrahydropteroyltri-L-glutamate + L-Homocysteine <=> Tetrahydropteroyltri-L-glutamate + L-Methionine (R04405, EC 2.1.1.14). Catalysed by 5-methyltetrahydropteroyltriglutamate--homocysteine methyltransferase: metE (SABB_02273).

Shikimate pathway, phosphoenolpyruvate + erythrose-4P => chorismate (module M00022, complete in this genome)
1) Phosphoenolpyruvate + D-Erythrose 4-phosphate => 2-Dehydro-3-deoxy-D-arabino-heptonate 7-phosphate. Phosphoenolpyruvate + D-Erythrose 4-phosphate + H2O <=> 2-Dehydro-3-deoxy-D-arabino-heptonate 7-phosphate + Orthophosphate (R01826, EC 2.5.1.54). Catalysed by 3-deoxy-7-phosphoheptulonate synthase / chorismate mutase: SABB_01862.
2) 2-Dehydro-3-deoxy-D-arabino-heptonate 7-phosphate => 3-Dehydroquinate. 2-Dehydro-3-deoxy-D-arabino-heptonate 7-phosphate <=> 3-Dehydroquinate + Orthophosphate (R03083, EC 4.2.3.4). Catalysed by 3-dehydroquinate synthase: aroB (SABB_00050).
3) 3-Dehydroquinate => 3-Dehydroshikimate. 3-Dehydroquinate <=> 3-Dehydroshikimate + H2O (R03084, EC 4.2.1.10). Catalysed by 3-dehydroquinate dehydratase I: aroD (SABB_00852).
4) 3-Dehydroshikimate => Shikimate. Shikimate + NADP+ <=> 3-Dehydroshikimate + NADPH + H+ (R02413, EC 1.1.1.25). Catalysed by shikimate dehydrogenase: aroE (SABB_03336).
5) Shikimate => Shikimate 3-phosphate. ATP + Shikimate <=> ADP + Shikimate 3-phosphate (R02412, EC 2.7.1.71). Catalysed by shikimate kinase: aroK (SABB_00460).
6) Shikimate 3-phosphate => 5-O-(1-Carboxyvinyl)-3-phosphoshikimate. Phosphoenolpyruvate + Shikimate 3-phosphate <=> Orthophosphate + 5-O-(1-Carboxyvinyl)-3-phosphoshikimate (R03460, EC 2.5.1.19). Catalysed by 3-phosphoshikimate 1-carboxyvinyltransferase: aroA (SABB_03284).
7) 5-O-(1-Carboxyvinyl)-3-phosphoshikimate => Chorismate. 5-O-(1-Carboxyvinyl)-3-phosphoshikimate <=> Chorismate + Orthophosphate (R01714, EC 4.2.3.5). Catalysed by chorismate synthase: aroC (SABB_00049).

Glycolysis, core module involving three-carbon compounds (module M00002, complete in this genome)
1) Glycerone phosphate <=> D-Glyceraldehyde 3-phosphate. D-Glyceraldehyde 3-phosphate <=> Glycerone phosphate (R01015, EC 5.3.1.1). Catalysed by triosephosphate isomerase (TIM): tpiA (SABB_02639).
2) D-Glyceraldehyde 3-phosphate <=> 3-Phospho-D-glyceroyl phosphate. D-Glyceraldehyde 3-phosphate + Orthophosphate + NAD+ <=> 3-Phospho-D-glyceroyl phosphate + NADH + H+ (R01061, EC 1.2.1.12, 1.2.1.59). Catalysed by glyceraldehyde 3-phosphate dehydrogenase (phosphorylating): gapA1 (SABB_00822); glyceraldehyde-3-phosphate dehydrogenase (NAD(P)+) (phosphorylating): gapA2 (SABB_01813). Alternatively: D-Glyceraldehyde 3-phosphate + Orthophosphate + NADP+ <=> 3-Phospho-D-glyceroyl phosphate + NADPH + H+ (R01063, EC 1.2.1.59). Catalysed by glyceraldehyde-3-phosphate dehydrogenase (NAD(P)+) (phosphorylating): gapA2.
3) 3-Phospho-D-glyceroyl phosphate <=> 3-Phospho-D-glycerate. ATP + 3-Phospho-D-glycerate <=> ADP + 3-Phospho-D-glyceroyl phosphate (R01512, EC 2.7.2.3). Catalysed by phosphoglycerate kinase: pgk (SABB_00823).
4) 3-Phospho-D-glycerate <=> 2-Phospho-D-glycerate. 2-Phospho-D-glycerate <=> 3-Phospho-D-glycerate (R01518, EC 5.4.2.11, 5.4.2.12). Catalysed by 2,3-bisphosphoglycerate-dependent phosphoglycerate mutase: gpmA (SABB_01260), SABB_02256; 2,3-bisphosphoglycerate-independent phosphoglycerate mutase: gpmI (SABB_00825).
5) 2-Phospho-D-glycerate <=> Phosphoenolpyruvate. 2-Phospho-D-glycerate <=> Phosphoenolpyruvate + H2O (R00658, EC 4.2.1.11). Catalysed by enolase 1/2/3: eno (SABB_00826).
6) Phosphoenolpyruvate => Pyruvate. ATP + Pyruvate <=> ADP + Phosphoenolpyruvate (R00200, EC 2.7.1.40). Catalysed by pyruvate kinase: pyk (SABB_01824).

Tryptophan biosynthesis, chorismate => tryptophan (module M00023, complete in this genome)
1) Chorismate => Anthranilate. Chorismate + Ammonia <=> Anthranilate + Pyruvate + H2O (R00985, EC 4.1.3.27). Catalysed by anthranilate synthase component I: trpE (SABB_00145); anthranilate synthase component II: trpG (SABB_02798). Alternatively: Chorismate + L-Glutamine <=> Anthranilate + Pyruvate + L-Glutamate (R00986, EC 4.1.3.27). Catalysed by anthranilate synthase component I: trpE; anthranilate synthase component II: trpG.
2) Anthranilate => N-(5-Phospho-D-ribosyl)anthranilate. N-(5-Phospho-D-ribosyl)anthranilate + Diphosphate <=> Anthranilate + 5-Phospho-alpha-D-ribose 1-diphosphate (R01073, EC 2.4.2.18). Catalysed by anthranilate phosphoribosyltransferase: trpD (SABB_00143).
3) N-(5-Phospho-D-ribosyl)anthranilate <=> 1-(2-Carboxyphenylamino)-1-deoxy-D-ribulose 5-phosphate (R03509, EC 5.3.1.24). Catalysed by phosphoribosylanthranilate isomerase: trpF (SABB_02587).
4) 1-(2-Carboxyphenylamino)-1-deoxy-D-ribulose 5-phosphate => Indoleglycerol phosphate. 1-(2-Carboxyphenylamino)-1-deoxy-D-ribulose 5-phosphate <=> Indoleglycerol phosphate + CO2 + H2O (R03508, EC 4.1.1.48). Catalysed by indole-3-glycerol phosphate synthase: trpC (SABB_00142).
5) Indoleglycerol phosphate => L-Tryptophan. L-Serine + Indoleglycerol phosphate <=> L-Tryptophan + D-Glyceraldehyde 3-phosphate + H2O (R02722, EC 4.2.1.20). Catalysed by tryptophan synthase alpha chain: trpA (SABB_02797); tryptophan synthase beta chain: trpB (SABB_00140).

Pentose phosphate pathway, non-oxidative phase, fructose-6P => ribose-5P (module M00007, complete in this genome)
1) D-Fructose 6-phosphate + D-Glyceraldehyde 3-phosphate <=> D-Erythrose 4-phosphate + D-Xylulose 5-phosphate (R01067, EC 2.2.1.1). Catalysed by transketolase: tkt (SABB_00167).
2) D-Erythrose 4-phosphate + D-Fructose 6-phosphate <=> Sedoheptulose 7-phosphate + D-Glyceraldehyde 3-phosphate. Sedoheptulose 7-phosphate + D-Glyceraldehyde 3-phosphate <=> D-Erythrose 4-phosphate + D-Fructose 6-phosphate (R08575, EC 2.2.1.2). Catalysed by transaldolase: SABB_01905.
3) Sedoheptulose 7-phosphate + D-Glyceraldehyde 3-phosphate <=> D-Ribose 5-phosphate + D-Xylulose 5-phosphate (R01641, EC 2.2.1.1). Catalysed by transketolase: tkt.
4) D-Xylulose 5-phosphate <=> D-Ribulose 5-phosphate. D-Ribulose 5-phosphate <=> D-Xylulose 5-phosphate (R01529, EC 5.1.3.1). Catalysed by ribulose-phosphate 3-epimerase: rpe (SABB_00283).
5) D-Ribulose 5-phosphate <=> D-Ribose 5-phosphate. D-Ribose 5-phosphate <=> D-Ribulose 5-phosphate (R01056, EC 5.3.1.6). Catalysed by ribose 5-phosphate isomerase A: rpiA (SABB_01338).

Formaldehyde assimilation, ribulose monophosphate pathway (module M00345, complete in this genome)
1) D-Ribulose 5-phosphate + Formaldehyde <=> D-arabino-Hex-3-ulose 6-phosphate (R05338, EC 4.1.2.43). Catalysed by 3-hexulose-6-phosphate synthase: SABB_00621.
2) D-arabino-Hex-3-ulose 6-phosphate <=> D-Fructose 6-phosphate (R05339, EC 5.3.1.27). Catalysed by 6-phospho-3-hexuloisomerase: hxlB (SABB_00622).
3) D-Fructose 6-phosphate <=> D-Fructose 1,6-bisphosphate. ATP + D-Fructose 6-phosphate <=> ADP + D-Fructose 1,6-bisphosphate (R00756, EC 2.7.1.11). Catalysed by 6-phosphofructokinase 1: pfkA (SABB_01825).
4) D-Fructose 1,6-bisphosphate <=> D-Glyceraldehyde 3-phosphate. D-Fructose 1,6-bisphosphate <=> Glycerone phosphate + D-Glyceraldehyde 3-phosphate (R01068, EC 4.1.2.13). Catalysed by fructose-bisphosphate aldolase, class I: fda (SABB_03499); fructose-bisphosphate aldolase, class II: fba (SABB_02756).

Citrate cycle, first carbon oxidation, oxaloacetate => 2-oxoglutarate (module M00010, complete in this genome)
1) Oxaloacetate + Acetyl-CoA => Citrate. Citrate + CoA <=> Acetyl-CoA + H2O + Oxaloacetate (R00351, EC 2.3.3.5). Catalysed by 2-methylcitrate synthase: citZ (SABB_01821).
2) Citrate => Isocitrate. Citrate <=> cis-Aconitate + H2O (R01325, EC 4.2.1.3). Catalysed by aconitate hydratase A / 2-methylisocitrate dehydratase: acnA (SABB_00160). Then: Isocitrate <=> cis-Aconitate + H2O (R01900, EC 4.2.1.3). Catalysed by aconitate hydratase A / 2-methylisocitrate dehydratase: acnA. Alternatively: Citrate <=> Isocitrate (R01324, EC 4.2.1.3). Catalysed by aconitate hydratase A / 2-methylisocitrate dehydratase: acnA.
3) Isocitrate => 2-Oxoglutarate. Isocitrate + NADP+ <=> Oxalosuccinate + NADPH + H+ (R01899, EC 1.1.1.42). Catalysed by isocitrate dehydrogenase: icd (SABB_01820). Then: Oxalosuccinate <=> 2-Oxoglutarate + CO2 (R00268, EC 1.1.1.42). Catalysed by isocitrate dehydrogenase: icd. Alternatively: Isocitrate + NADP+ <=> 2-Oxoglutarate + CO2 + NADPH + H+ (R00267, EC 1.1.1.42). Catalysed by isocitrate dehydrogenase: icd.

Arginine biosynthesis, ornithine => arginine (module M00844, complete in this genome)
1) Carbamoyl phosphate + L-Ornithine => L-Citrulline. Carbamoyl phosphate + L-Ornithine <=> Orthophosphate + L-Citrulline (R01398, EC 2.1.3.3). Catalysed by ornithine carbamoyltransferase: argF (SABB_00334), arcB (SABB_02043).
2) L-Citrulline + L-Aspartate => N-(L-Arginino)succinate. ATP + L-Citrulline + L-Aspartate <=> AMP + Diphosphate + N-(L-Arginino)succinate (R01954, EC 6.3.4.5). Catalysed by argininosuccinate synthase: argG (SABB_00930).
3) N-(L-Arginino)succinate => L-Arginine + Fumarate. N-(L-Arginino)succinate <=> Fumarate + L-Arginine (R01086, EC 4.3.2.1). Catalysed by argininosuccinate lyase: argH (SABB_00929).

Cysteine biosynthesis, serine => cysteine (module M00021, complete in this genome)
1) L-Serine => O-Acetyl-L-serine. L-Serine + Acetyl-CoA <=> O-Acetyl-L-serine + CoA (R00586, EC 2.3.1.30). Catalysed by serine O-acetyltransferase: SABB_06065.
2) O-Acetyl-L-serine + Hydrogen sulfide => L-Cysteine. O-Acetyl-L-serine + Hydrogen sulfide <=> L-Cysteine + Acetate (R00897, EC 2.5.1.47). Catalysed by cysteine synthase: cysK (SABB_02568).

Lysine biosynthesis, acetyl-DAP pathway, aspartate => lysine (module M00525, partly present)
1) L-Aspartate => 4-Phospho-L-aspartate. Reaction R00480 (lysC, SABB_00181), as in step 1 of module M00017.
2) 4-Phospho-L-aspartate => L-Aspartate 4-semialdehyde. Reaction R02291 (asd), as in step 2 of module M00017.
3) L-Aspartate 4-semialdehyde => (2S,4S)-4-Hydroxy-2,3,4,5-tetrahydrodipicolinate. L-Aspartate 4-semialdehyde + Pyruvate <=> (2S,4S)-4-Hydroxy-2,3,4,5-tetrahydrodipicolinate + H2O (R10147, EC 4.3.3.7). Catalysed by 4-hydroxy-tetrahydrodipicolinate synthase: dapA (SABB_00117).
4) (2S,4S)-4-Hydroxy-2,3,4,5-tetrahydrodipicolinate => 2,3,4,5-Tetrahydrodipicolinate. 2,3,4,5-Tetrahydrodipicolinate + NAD+ + H2O <=> (2S,4S)-4-Hydroxy-2,3,4,5-tetrahydrodipicolinate + NADH + H+ (R04198, EC 1.17.1.8). Catalysed by 4-hydroxy-tetrahydrodipicolinate reductase: dapB (SABB_00116). Alternatively: 2,3,4,5-Tetrahydrodipicolinate + NADP+ + H2O <=> (2S,4S)-4-Hydroxy-2,3,4,5-tetrahydrodipicolinate + NADPH + H+ (R04199, EC 1.17.1.8). Catalysed by 4-hydroxy-tetrahydrodipicolinate reductase: dapB.
5) 2,3,4,5-Tetrahydrodipicolinate => N-Acetyl-L-2-amino-6-oxopimelate. 2,3,4,5-Tetrahydrodipicolinate + Acetyl-CoA + H2O <=> N-Acetyl-L-2-amino-6-oxopimelate + CoA (R04364, EC 2.3.1.89). Catalysed by tetrahydrodipicolinate N-acetyltransferase: dapH (SABB_00115).
6) N-Acetyl-L-2-amino-6-oxopimelate => N6-Acetyl-LL-2,6-diaminoheptanedioate. N6-Acetyl-LL-2,6-diaminoheptanedioate + 2-Oxoglutarate <=> N-Acetyl-L-2-amino-6-oxopimelate + L-Glutamate (R04467, EC 2.6.1.-). Catalysed by aminotransferase: SABB_02942.
7) N6-Acetyl-LL-2,6-diaminoheptanedioate => LL-2,6-Diaminoheptanedioate. Reaction R02733. No gene is listed for this step.
8) LL-2,6-Diaminoheptanedioate => meso-2,6-Diaminoheptanedioate. Reaction R02735. No gene is listed for this step.
9) meso-2,6-Diaminoheptanedioate => L-Lysine. meso-2,6-Diaminoheptanedioate <=> L-Lysine + CO2 (R00451, EC 4.1.1.20). Catalysed by diaminopimelate decarboxylase: lysA (SABB_00112).

Histidine biosynthesis, PRPP => histidine (module M00026, partly present)
1) 5-Phospho-alpha-D-ribose 1-diphosphate => 1-(5-Phospho-D-ribosyl)-ATP. 1-(5-Phospho-D-ribosyl)-ATP + Diphosphate <=> ATP + 5-Phospho-alpha-D-ribose 1-diphosphate (R01071, EC 2.4.2.17). Catalysed by ATP phosphoribosyltransferase: hisG (SABB_02087).
2) 1-(5-Phospho-D-ribosyl)-ATP => Phosphoribosyl-AMP. 1-(5-Phospho-D-ribosyl)-ATP + H2O <=> Phosphoribosyl-AMP + Diphosphate (R04035, EC 3.6.1.31). Catalysed by phosphoribosyl-AMP cyclohydrolase / phosphoribosyl-ATP pyrophosphohydrolase: hisI (SABB_02080).
3) Phosphoribosyl-AMP => 5-(5-Phospho-D-ribosylaminoformimino)-1-(5-phosphoribosyl)-imidazole-4-carboxamide. Phosphoribosyl-AMP + H2O <=> 5-(5-Phospho-D-ribosylaminoformimino)-1-(5-phosphoribosyl)-imidazole-4-carboxamide (R04037, EC 3.5.4.19). Catalysed by phosphoribosyl-AMP cyclohydrolase / phosphoribosyl-ATP pyrophosphohydrolase: hisI.
4) 5-(5-Phospho-D-ribosylaminoformimino)-1-(5-phosphoribosyl)-imidazole-4-carboxamide <=> N-(5'-Phospho-D-1'-ribulosylformimino)-5-amino-1-(5''-phospho-D-ribosyl)-4-imidazolecarboxamide (R04640, EC 5.3.1.16). Catalysed by phosphoribosylformimino-5-aminoimidazole carboxamide ribotide isomerase: hisA (SABB_02082).
5) N-(5'-Phospho-D-1'-ribulosylformimino)-5-amino-1-(5''-phospho-D-ribosyl)-4-imidazolecarboxamide => D-erythro-1-(Imidazol-4-yl)glycerol 3-phosphate. N-(5'-Phospho-D-1'-ribulosylformimino)-5-amino-1-(5''-phospho-D-ribosyl)-4-imidazolecarboxamide + L-Glutamine <=> D-erythro-1-(Imidazol-4-yl)glycerol 3-phosphate + 1-(5'-Phosphoribosyl)-5-amino-4-imidazolecarboxamide + L-Glutamate (R04558, EC 4.3.2.10). Catalysed by imidazole glycerol-phosphate synthase subunit HisF: hisF (SABB_02081); imidazole glycerol-phosphate synthase subunit HisH: hisH (SABB_02083).
6) D-erythro-1-(Imidazol-4-yl)glycerol 3-phosphate => 3-(Imidazol-4-yl)-2-oxopropyl phosphate. D-erythro-1-(Imidazol-4-yl)glycerol 3-phosphate <=> 3-(Imidazol-4-yl)-2-oxopropyl phosphate + H2O (R03457, EC 4.2.1.19). Catalysed by imidazoleglycerol-phosphate dehydratase: hisB (SABB_05426).
7) 3-(Imidazol-4-yl)-2-oxopropyl phosphate => L-Histidinol phosphate. L-Histidinol phosphate + 2-Oxoglutarate <=> 3-(Imidazol-4-yl)-2-oxopropyl phosphate + L-Glutamate (R03243, EC 2.6.1.9). Catalysed by histidinol-phosphate aminotransferase: hisC (SABB_00774), SABB_02085.
8) L-Histidinol phosphate => L-Histidinol. Reaction R03013. No gene is listed for this step.
9) L-Histidinol => L-Histidinal. L-Histidinol + NAD+ <=> L-Histidinal + NADH + H+ (R03012, EC 1.1.1.23). Catalysed by histidinol dehydrogenase: hisD (SABB_02086).
10) L-Histidinal => L-Histidine. L-Histidinal + H2O + NAD+ <=> L-Histidine + NADH + H+ (R01163, EC 1.1.1.23). Catalysed by histidinol dehydrogenase: hisD.

Cysteine biosynthesis, methionine => cysteine (module M00609, partly present)
1) L-Methionine => S-Adenosyl-L-methionine. Orthophosphate + Diphosphate + S-Adenosyl-L-methionine <=> ATP + L-Methionine + H2O (R00177, EC 2.5.1.6). Catalysed by S-adenosylmethionine synthetase: metK (SABB_01912).
2) S-Adenosyl-L-methionine => S-Adenosyl-L-homocysteine. Reaction R10404. No gene is listed for this step.
3) S-Adenosyl-L-homocysteine => S-Ribosyl-L-homocysteine. S-Adenosyl-L-homocysteine + H2O <=> S-Ribosyl-L-homocysteine + Adenine (R00194, EC 3.2.2.9). Catalysed by adenosylhomocysteine nucleosidase: mtnN (SABB_03802).
4) S-Ribosyl-L-homocysteine => L-Homocysteine. S-Ribosyl-L-homocysteine <=> (S)-4,5-Dihydroxypentane-2,3-dione + L-Homocysteine (R01291, EC 4.4.1.21). Catalysed by S-ribosylhomocysteine lyase: luxS (SABB_02459).
5) L-Homocysteine => L-Cystathionine. O-Acetyl-L-serine + L-Homocysteine <=> L-Cystathionine + Acetate (R10305, EC 2.5.1.134). Catalysed by cystathionine beta-synthase (O-acetyl-L-serine): SABB_06041.
6) L-Cystathionine => L-Cysteine. L-Cystathionine + H2O <=> L-Cysteine + Ammonia + 2-Oxobutanoate (R01001, EC 4.4.1.1). Catalysed by cystathionine gamma-lyase / homocysteine desulfhydrase: mccB (SABB_02175).

Ornithine biosynthesis, glutamate => ornithine (module M00028, partly present)
1) L-Glutamate => N-Acetyl-L-glutamate. Acetyl-CoA + L-Glutamate <=> CoA + N-Acetyl-L-glutamate (R00259, EC 2.3.1.1). Catalysed by glutamate N-acetyltransferase / amino-acid N-acetyltransferase: argJ (SABB_01660).
2) N-Acetyl-L-glutamate => N-Acetyl-L-glutamate 5-phosphate. ATP + N-Acetyl-L-glutamate <=> ADP + N-Acetyl-L-glutamate 5-phosphate (R02649, EC 2.7.2.8). Catalysed by acetylglutamate kinase: argB (SABB_01661).
3) N-Acetyl-L-glutamate 5-phosphate => N-Acetyl-L-glutamate 5-semialdehyde. N-Acetyl-L-glutamate 5-semialdehyde + Orthophosphate + NADP+ <=> N-Acetyl-L-glutamate 5-phosphate + NADPH + H+ (R03443, EC 1.2.1.38). Catalysed by N-acetyl-gamma-glutamyl-phosphate reductase: argC (SABB_01659).
4) N-Acetyl-L-glutamate 5-semialdehyde => N-Acetylornithine. Reaction R02283. No gene is listed for this step.
5) N-Acetylornithine => L-Ornithine. N-Acetylornithine + L-Glutamate <=> L-Ornithine + N-Acetyl-L-glutamate (R02282, EC 2.3.1.35). Catalysed by glutamate N-acetyltransferase / amino-acid N-acetyltransferase: argJ.

Phenylalanine biosynthesis, chorismate => phenylpyruvate => phenylalanine (module M00024, partly present)
1) Chorismate <=> Prephenate (R01715, EC 5.4.99.5). Catalysed by chorismate mutase: SABB_03950; 3-deoxy-7-phosphoheptulonate synthase / chorismate mutase: SABB_01862.
2) Prephenate => Phenylpyruvate. Prephenate <=> Phenylpyruvate + H2O + CO2 (R01373, EC 4.2.1.51). Catalysed by prephenate dehydratase: pheA (SABB_02340).
3) Phenylpyruvate => L-Phenylalanine. L-Phenylalanine + 2-Oxoglutarate <=> Phenylpyruvate + L-Glutamate (R00694, EC 2.6.1.9). Catalysed by histidinol-phosphate aminotransferase: hisC, SABB_02085.

Tyrosine biosynthesis, chorismate => HPP => tyrosine (module M00025, partly present)
1) Chorismate => Prephenate. Reaction R01715 (SABB_03950, SABB_01862), as in step 1 of module M00024.
2) Prephenate => 3-(4-Hydroxyphenyl)pyruvate. Prephenate + NAD+ <=> 3-(4-Hydroxyphenyl)pyruvate + CO2 + NADH + H+ (R01728, EC 1.3.1.12). Catalysed by prephenate dehydrogenase: tyrA (SABB_00147).
3) 3-(4-Hydroxyphenyl)pyruvate => L-Tyrosine. L-Tyrosine + 2-Oxoglutarate <=> 3-(4-Hydroxyphenyl)pyruvate + L-Glutamate (R00734, EC 2.6.1.9). Catalysed by histidinol-phosphate aminotransferase: hisC, SABB_02085.

Isoleucine biosynthesis, pyruvate => 2-oxobutanoate (module M00535, partly present)
1) Pyruvate => (R)-2-Methylmalate. Reaction R07399. No gene is listed for this step.
2) (R)-2-Methylmalate => 2-Methylmaleate. (R)-2-Methylmalate <=> 2-Methylmaleate + H2O (R03896, EC 4.2.1.35). Catalysed by 3-isopropylmalate/(R)-2-methylmalate dehydratase large subunit: leuC (SABB_02488); 3-isopropylmalate/(R)-2-methylmalate dehydratase small subunit: leuD (SABB_02487).
3) 2-Methylmaleate => D-erythro-3-Methylmalate. 2-Methylmaleate + H2O <=> D-erythro-3-Methylmalate (R03898, EC 4.2.1.35). Catalysed by 3-isopropylmalate/(R)-2-methylmalate dehydratase large subunit: leuC; 3-isopropylmalate/(R)-2-methylmalate dehydratase small subunit: leuD.
4) D-erythro-3-Methylmalate => 2-Oxobutanoate. 2-Oxobutanoate + CO2 + NADH + H+ <=> D-erythro-3-Methylmalate + NAD+ (R00994, EC 1.1.1.85). Catalysed by 3-isopropylmalate dehydrogenase: leuB (SABB_02489).

Further reactions
N-Succinyl-LL-2,6-diaminoheptanedioate => LL-2,6-Diaminoheptanedioate. N-Succinyl-LL-2,6-diaminoheptanedioate + H2O <=> Succinate + LL-2,6-Diaminoheptanedioate (R02734, EC 3.5.1.18). Catalysed by succinyl-diaminopimelate desuccinylase: SABB_01876, dapE (SABB_04265).
L-Threonine => 2-Oxobutanoate. L-Threonine <=> 2-Oxobutanoate + Ammonia (R00996, EC 4.3.1.19). Catalysed by threonine dehydratase: tdcB (SABB_00076), ilvA (SABB_02486).
L-Arginine => L-Ornithine + Urea. L-Arginine + H2O <=> L-Ornithine + Urea (R00551, EC 3.5.3.1). Catalysed by arginase: arg (SABB_02485).
O-Phospho-L-homoserine => L-Threonine. O-Phospho-L-homoserine + H2O <=> L-Threonine + Orthophosphate (R01466, EC 4.2.3.1). Catalysed by threonine synthase: thrC (SABB_00179).
(S)-1-Pyrroline-5-carboxylate => L-Proline. L-Proline + NADP+ <=> (S)-1-Pyrroline-5-carboxylate + NADPH + H+ (R01251, EC 1.5.1.2). Catalysed by pyrroline-5-carboxylate reductase: proC (SABB_02610).
3-Phospho-D-glycerate <=> 3-Phosphonooxypyruvate. 3-Phospho-D-glycerate + NAD+ <=> 3-Phosphonooxypyruvate + NADH + H+ (R01513, EC 1.1.1.95). Catalysed by D-3-phosphoglycerate dehydrogenase / 2-oxoglutarate reductase: serA (SABB_01849).
L-Arogenate => L-Phenylalanine. L-Arogenate <=> L-Phenylalanine + H2O + CO2 (R00691, EC 4.2.1.51). Catalysed by prephenate dehydratase: pheA.
D-Ribose 5-phosphate => 5-Phospho-alpha-D-ribose 1-diphosphate. ATP + D-Ribose 5-phosphate <=> AMP + 5-Phospho-alpha-D-ribose 1-diphosphate (R01049, EC 2.7.6.1). Catalysed by ribose-phosphate pyrophosphokinase: prs (SABB_03275).
Pyruvate => Oxaloacetate. ATP + Pyruvate + HCO3- <=> ADP + Orthophosphate + Oxaloacetate (R00344, EC 6.4.1.1). Catalysed by pyruvate carboxylase: SABB_06107.
3-Methyl-2-oxobutanoic acid => alpha-Isopropylmalate. alpha-Isopropylmalate + CoA <=> Acetyl-CoA + 3-Methyl-2-oxobutanoic acid + H2O (R01213, EC 2.3.3.13). Catalysed by 2-isopropylmalate synthase: SABB_00945, leuA (SABB_02490).
alpha-Isopropylmalate => (2R,3S)-3-Isopropylmalate. (2R,3S)-3-Isopropylmalate <=> alpha-Isopropylmalate (R10170, EC 4.2.1.33). Catalysed by 3-isopropylmalate/(R)-2-methylmalate dehydratase large subunit: leuC; 3-isopropylmalate/(R)-2-methylmalate dehydratase small subunit: leuD.
(2R,3S)-3-Isopropylmalate => 4-Methyl-2-oxopentanoate. (2R,3S)-3-Isopropylmalate + NAD+ <=> 4-Methyl-2-oxopentanoate + CO2 + NADH + H+ (R10052, EC 1.1.1.85). Catalysed by 3-isopropylmalate dehydrogenase: leuB.
L-Glutamate => L-Glutamine. ATP + L-Glutamate + Ammonia <=> ADP + Orthophosphate + L-Glutamine (R00253, EC 6.3.1.2). Catalysed by glutamine synthetase: glnA (SABB_00198).
L-Glutamine => L-Glutamate. 2 L-Glutamate + NADP+ <=> L-Glutamine + 2-Oxoglutarate + NADPH + H+ (R00114, EC 1.4.1.13). Catalysed by glutamate synthase (NADPH) large chain: gltA (SABB_02164); glutamate synthase (NADPH) small chain: gltB (SABB_02163).
L-Threonine <=> Glycine. L-Threonine <=> Glycine + Acetaldehyde (R00751, EC 4.1.2.48). Catalysed by threonine aldolase: ltaE (SABB_00191).
Glycine <=> L-Serine. 5,10-Methylenetetrahydrofolate + Glycine + H2O <=> Tetrahydrofolate + L-Serine (R00945, EC 2.1.2.1). Catalysed by glycine hydroxymethyltransferase: glyA (SABB_02438).
L-Serine => Pyruvate. L-Serine <=> Pyruvate + Ammonia (R00220, EC 4.3.1.17, 4.3.1.19). Catalysed by L-serine dehydratase: SABB_01152, SABB_01153; threonine dehydratase: tdcB, ilvA.
(S)-1-Pyrroline-5-carboxylate => L-Proline. L-Proline + NAD+ <=> (S)-1-Pyrroline-5-carboxylate + NADH + H+ (R01248, EC 1.5.1.2). Catalysed by pyrroline-5-carboxylate reductase: proC.
O-Phospho-L-serine => L-Cysteine. O-Phospho-L-serine + Hydrogen sulfide <=> L-Cysteine + Orthophosphate (R07274, EC 2.5.1.47). Catalysed by cysteine synthase: cysK.
L-Histidinol => L-Histidine. L-Histidinol + 2 NAD+ + H2O <=> L-Histidine + 2 NADH + 2 H+ (R01158, EC 1.1.1.23). Catalysed by histidinol dehydrogenase: hisD.
L-Leucine <=> 4-Methyl-2-oxopentanoate. L-Leucine + 2-Oxoglutarate <=> 4-Methyl-2-oxopentanoate + L-Glutamate (R01090, EC 2.6.1.42). Catalysed by branched-chain amino acid aminotransferase: ilvE.

Modules complete in this genome
Valine/isoleucine biosynthesis, pyruvate => valine / 2-oxobutanoate => isoleucine (M00019)
Cysteine biosynthesis, serine => cysteine (M00021)
Shikimate pathway, phosphoenolpyruvate + erythrose-4P => chorismate (M00022)
Tryptophan biosynthesis, chorismate => tryptophan (M00023)
Formaldehyde assimilation, ribulose monophosphate pathway (M00345)
Citrate cycle, first carbon oxidation, oxaloacetate => 2-oxoglutarate (M00010)
Glycolysis, core module involving three-carbon compounds (M00002)
PRPP biosynthesis, ribose-5P => PRPP (M00005)
Pentose phosphate pathway, non-oxidative phase, fructose-6P => ribose-5P (M00007)
Methionine biosynthesis, aspartate => homoserine => methionine (M00017)
Threonine biosynthesis, aspartate => homoserine => threonine (M00018)
Isoleucine biosynthesis, threonine => 2-oxobutanoate => isoleucine (M00570)
Pentose phosphate pathway, archaea, fructose-6P => ribose-5P (M00580)
Leucine biosynthesis, 2-oxoisovalerate => 2-oxoisocaproate (M00432)
Arginine biosynthesis, ornithine => arginine (M00844)
